Pathway: ABC transporters - Paraburkholderia sp. PGU19
KEGG pathway papg02010
Organism: Paraburkholderia sp. PGU19 (Prokaryotes > Bacteria > Betaproteobacteria > Burkholderiales)
Genes are placed on KEGG's reference pathway by orthology. The organism may not use every step.
Only part of this genome's gene assignments is listed here.
Class: Environmental Information Processing > Membrane transport

Interactions and regulation (reference wiring, genes placed by orthology)
Key: -> activation, -| inhibition, => induced expression, =| repressed expression, --- binding, -+- dissociation, ..> indirect effect, -/- lost interaction, ... state change.
Orthophosphate is linked to pstC (relation type not given)
L-Glutamine is linked to the complex of glnP_2 + glnH_3 (relation type not given)
Orthophosphoric monoester is linked to the complex of phnC + phnD (relation type not given)
Taurine is linked to tauB (relation type not given)
L-Glutamate/L-Aspartate is linked to gltL_1/gltL_3 (relation type not given)
Octopine/Nopaline is linked to nocQ (relation type not given)
Putrescine is linked to potH_1/potH_2 (relation type not given)
2-Aminoethylphosphonate is linked to PPGU19_045440 [phnS] (relation type not given)
D-Methionine is linked to metN1 (relation type not given)
Oligopeptide is linked to the complex of oppD + oppA (relation type not given)
Adenosine/Inosine/Uridine is linked to PPGU19_015630 [nupA] (relation type not given)
L-Arabinose is linked to araH (relation type not given)
AI-2/D-Ribose/D-Xylose is linked to PPGU19_076650 [rbsC] (relation type not given)
D-Galactofuranose is linked to PPGU19_001030 [ytfQ] (relation type not given)
D-Fructose is linked to PPGU19_036030 [frcC] (relation type not given)
D-Rhamnose is linked to the complex of rhaQ + rhaS (relation type not given)

Genes
pstC (PPGU19_010420): phosphate transport system permease protein [K02037]
phnC (PPGU19_035410): phosphonate transport system ATP-binding protein [K02041; EC 7.3.2.2]
phnD (PPGU19_035400): phosphonate transport system substrate-binding protein [K02044]
metN1 (PPGU19_009120): D-methionine transport system ATP-binding protein [K02071]
gltL_1 (PPGU19_029440): glutamate/aspartate transport system ATP-binding protein [K10004; EC 7.4.2.1]
gltL_3 (PPGU19_062340): glutamate/aspartate transport system ATP-binding protein [K10004; EC 7.4.2.1]
nocQ (PPGU19_038380): octopine/nopaline transport system permease protein [K10020]
glnH_3 (PPGU19_097240): glutamine transport system substrate-binding protein [K10036]
glnP_2 (PPGU19_097230): glutamine transport system permease protein [K10037]
PPGU19_076650: ribose ABC transporter permease [K10440]
araH (PPGU19_029850): L-arabinose transport system permease protein [K10538]
PPGU19_036030: ABC transporter permease [K10553]
rhaS (PPGU19_036730): rhamnose transport system substrate-binding protein [K10559]
rhaQ (PPGU19_036720): rhamnose transport system permease protein [K10561]
tauB (PPGU19_060950): taurine transport system ATP-binding protein [K10831; EC 7.6.2.7]
PPGU19_058560: hypothetical protein [K11004]
potH_1 (PPGU19_015780): putrescine transport system permease protein [K11075]
potH_2 (PPGU19_036300): putrescine transport system permease protein [K11075]
PPGU19_045440: ABC transporter substrate-binding protein [K11081]
oppA (PPGU19_050590): oligopeptide transport system substrate-binding protein [K15580]
oppD (PPGU19_050620): oligopeptide transport system ATP-binding protein [K15583]
PPGU19_001030: sugar ABC transporter substrate-binding protein [K23508]
PPGU19_015630: ABC transporter [K23537]
